A KEGG organism pathway
Organism: Beijerinckia indica (Prokaryotes > Bacteria > Alphaproteobacteria > Beijerinckia) (part 2 of 2)
Projected from a reference pathway through KEGG orthologs, so not all of it need apply to this organism.

Reaction sequence 14
(9) Protoporphyrinogen IX => Protoporphyrin. Protoporphyrinogen IX + 3 Acceptor <=> Protoporphyrin + 3 Reduced acceptor (R12605, EC 1.3.99.-). Catalysed by protoporphyrinogen IX oxidase: Bind_1890, Bind_3568.
(10) Protoporphyrin => Heme. Protoporphyrin + Fe2+ <=> Heme + 2 H+ (R00310, EC 4.98.1.1). Catalysed by protoporphyrin/coproporphyrin ferrochelatase: Bind_3476.

Reaction sequence 15 (genes listed for only part of it)
(1) Malonyl-[acyl-carrier protein] => Malonyl-[acp] methyl ester. Reaction R09543. No gene is listed for this step.
(2) Malonyl-[acp] methyl ester => 3-Ketoglutaryl-[acp] methyl ester. Malonyl-[acp] methyl ester + Malonyl-[acyl-carrier protein] <=> 3-Ketoglutaryl-[acp] methyl ester + CO2 + Acyl-carrier protein (R10115, EC 2.3.1.179, 2.3.1.41). Catalysed by 3-oxoacyl-[acyl-carrier-protein] synthase I: Bind_0332; 3-oxoacyl-[acyl-carrier-protein] synthase II: Bind_2297, Bind_2560.
(3) 3-Ketoglutaryl-[acp] methyl ester => 3-Hydroxyglutaryl-[acp] methyl ester. 3-Ketoglutaryl-[acp] methyl ester + NADPH + H+ <=> 3-Hydroxyglutaryl-[acp] methyl ester + NADP+ (R10116, EC 1.1.1.100). Catalysed by 3-oxoacyl-[acyl-carrier protein] reductase: Bind_2299, Bind_2891.
(4) 3-Hydroxyglutaryl-[acp] methyl ester => Enoylglutaryl-[acp] methyl ester. 3-Hydroxyglutaryl-[acp] methyl ester <=> Enoylglutaryl-[acp] methyl ester + H2O (R10117, EC 4.2.1.59). Catalysed by 3-hydroxyacyl-[acyl-carrier-protein] dehydratase: Bind_3489.
(5) Enoylglutaryl-[acp] methyl ester => Glutaryl-[acp] methyl ester. Enoylglutaryl-[acp] methyl ester + NADPH + H+ <=> Glutaryl-[acp] methyl ester + NADP+ (R10118, EC 1.3.1.10). Catalysed by enoyl-[acyl-carrier protein] reductase I: Bind_0201, Bind_0331, Bind_1103.
(6) Glutaryl-[acp] methyl ester => 3-Ketopimeloyl-[acp] methyl ester. Glutaryl-[acp] methyl ester + Malonyl-[acyl-carrier protein] <=> 3-Ketopimeloyl-[acp] methyl ester + CO2 + Acyl-carrier protein (R10119, EC 2.3.1.179, 2.3.1.41). Catalysed by 3-oxoacyl-[acyl-carrier-protein] synthase I: Bind_0332; 3-oxoacyl-[acyl-carrier-protein] synthase II: Bind_2297, Bind_2560.
(7) 3-Ketopimeloyl-[acp] methyl ester => 3-Hydroxypimeloyl-[acp] methyl ester. 3-Ketopimeloyl-[acp] methyl ester + NADPH + H+ <=> 3-Hydroxypimeloyl-[acp] methyl ester + NADP+ (R10120, EC 1.1.1.100). Catalysed by 3-oxoacyl-[acyl-carrier protein] reductase: Bind_2299, Bind_2891.
(8) 3-Hydroxypimeloyl-[acp] methyl ester => Enoylpimeloyl-[acp] methyl ester. 3-Hydroxypimeloyl-[acp] methyl ester <=> Enoylpimeloyl-[acp] methyl ester + H2O (R10121, EC 4.2.1.59). Catalysed by 3-hydroxyacyl-[acyl-carrier-protein] dehydratase: Bind_3489.
(9) Enoylpimeloyl-[acp] methyl ester => Pimeloyl-[acyl-carrier protein] methyl ester. Enoylpimeloyl-[acp] methyl ester + NADPH + H+ <=> Pimeloyl-[acyl-carrier protein] methyl ester + NADP+ (R10122, EC 1.3.1.10). Catalysed by enoyl-[acyl-carrier protein] reductase I: Bind_0201, Bind_0331, Bind_1103.
(10) Pimeloyl-[acyl-carrier protein] methyl ester => Pimeloyl-[acyl-carrier protein]. Reaction R09725. No gene is listed for this step.

Reaction sequence 16
(1) L-Glutamine => Carbamoyl phosphate. 2 ATP + L-Glutamine + HCO3- + H2O <=> 2 ADP + Orthophosphate + L-Glutamate + Carbamoyl phosphate (R00575, EC 6.3.5.5). Catalysed by carbamoyl-phosphate synthase large subunit: Bind_0869; carbamoyl-phosphate synthase small subunit: Bind_3531.
(2) Carbamoyl phosphate => N-Carbamoyl-L-aspartate. Carbamoyl phosphate + L-Aspartate <=> Orthophosphate + N-Carbamoyl-L-aspartate (R01397, EC 2.1.3.2). Catalysed by aspartate carbamoyltransferase catalytic subunit: Bind_3418.
(3) N-Carbamoyl-L-aspartate => (S)-Dihydroorotate. (S)-Dihydroorotate + H2O <=> N-Carbamoyl-L-aspartate (R01993, EC 3.5.2.3). Catalysed by dihydroorotase: Bind_0713, Bind_3419.
(4) (S)-Dihydroorotate => Orotate. (S)-Dihydroorotate + Quinone <=> Orotate + Hydroquinone (R01868, EC 1.3.5.2). Catalysed by dihydroorotate dehydrogenase: Bind_1068.
(5) Orotate + 5-Phospho-alpha-D-ribose 1-diphosphate => Orotidine 5'-phosphate. Orotidine 5'-phosphate + Diphosphate <=> Orotate + 5-Phospho-alpha-D-ribose 1-diphosphate (R01870, EC 2.4.2.10). Catalysed by orotate phosphoribosyltransferase: Bind_2045.
(6) Orotidine 5'-phosphate => UMP. Orotidine 5'-phosphate <=> UMP + CO2 (R00965, EC 4.1.1.23). Catalysed by orotidine-5'-phosphate decarboxylase: Bind_0131.

Reaction sequence 17 (genes listed for only part of it)
(1) Sulfur-carrier protein => Adenylyl-[sulfur-carrier protein]. Reaction R07459. No gene is listed for this step.
(2) Adenylyl-[sulfur-carrier protein] => Thiocarboxy-[sulfur-carrier protein]. Reaction R07461. No gene is listed for this step.
(3) New starting compound: Glycine => Iminoglycine. Glycine + Oxygen <=> Iminoglycine + Hydrogen peroxide (R07463, EC 1.4.3.19). Catalysed by glycine oxidase: Bind_2166.
(4) 1-Deoxy-D-xylulose 5-phosphate + Iminoglycine + Thiocarboxy-[sulfur-carrier protein] => 2-[(2R,5Z)-2-Carboxy-4-methylthiazol-5(2H)-ylidene]ethyl phosphate. 1-Deoxy-D-xylulose 5-phosphate + Iminoglycine + Thiocarboxy-[sulfur-carrier protein] <=> 2-[(2R,5Z)-2-Carboxy-4-methylthiazol-5(2H)-ylidene]ethyl phosphate + Sulfur-carrier protein + 2 H2O (R10247, EC 2.8.1.10). Catalysed by thiazole synthase: Bind_2164.
(5) 2-[(2R,5Z)-2-Carboxy-4-methylthiazol-5(2H)-ylidene]ethyl phosphate => 2-(2-Carboxy-4-methylthiazol-5-yl)ethyl phosphate. Reaction R09977. No gene is listed for this step.
(6) New starting compound: Aminoimidazole ribotide => 4-Amino-2-methyl-5-(phosphooxymethyl)pyrimidine. Aminoimidazole ribotide + S-Adenosyl-L-methionine <=> 4-Amino-2-methyl-5-(phosphooxymethyl)pyrimidine + 5'-Deoxyadenosine + L-Methionine + Formate + CO (R03472, EC 4.1.99.17). Catalysed by phosphomethylpyrimidine synthase: Bind_0063.
(7) 4-Amino-2-methyl-5-(phosphooxymethyl)pyrimidine => 4-Amino-5-hydroxymethyl-2-methylpyrimidine diphosphate. ATP + 4-Amino-2-methyl-5-(phosphooxymethyl)pyrimidine <=> ADP + 4-Amino-5-hydroxymethyl-2-methylpyrimidine diphosphate (R04509, EC 2.7.4.7). Catalysed by hydroxymethylpyrimidine/phosphomethylpyrimidine kinase: Bind_0125.
(8) 4-Amino-5-hydroxymethyl-2-methylpyrimidine diphosphate + 2-(2-Carboxy-4-methylthiazol-5-yl)ethyl phosphate => Thiamin monophosphate. 4-Amino-5-hydroxymethyl-2-methylpyrimidine diphosphate + 2-(2-Carboxy-4-methylthiazol-5-yl)ethyl phosphate <=> Thiamin monophosphate + Diphosphate + CO2 (R10712, EC 2.5.1.3). Catalysed by thiamine-phosphate pyrophosphorylase: Bind_2163, Bind_3522.
(9) Thiamin monophosphate => Thiamin diphosphate. ATP + Thiamin monophosphate <=> ADP + Thiamin diphosphate (R00617, EC 2.7.4.16). Catalysed by thiamine-monophosphate kinase: Bind_0208.

Reaction sequence 18 (genes listed for only part of it)
(1) Chorismate <=> 4-Hydroxybenzoate. Reaction R01302. No gene is listed for this step.
(2) 4-Hydroxybenzoate + all-trans-Polyprenyl diphosphate => 4-Hydroxy-3-polyprenylbenzoate. all-trans-Polyprenyl diphosphate + 4-Hydroxybenzoate <=> 4-Hydroxy-3-polyprenylbenzoate + Diphosphate (R05000, EC 2.5.1.39). Catalysed by 4-hydroxybenzoate polyprenyltransferase: Bind_2247.
(3) 4-Hydroxy-3-polyprenylbenzoate => 2-Polyprenylphenol. Reaction R04985. No gene is listed for this step.
(4) 2-Polyprenylphenol => 2-Polyprenyl-6-hydroxyphenol. Reaction R08768. No gene is listed for this step.
(5) 2-Polyprenyl-6-hydroxyphenol => 2-Polyprenyl-6-methoxyphenol. 2-Polyprenyl-6-hydroxyphenol + S-Adenosyl-L-methionine <=> 2-Polyprenyl-6-methoxyphenol + S-Adenosyl-L-homocysteine (R08769, EC 2.1.1.222). Catalysed by 2-polyprenyl-6-hydroxyphenyl methylase / 3-demethylubiquinone-9 3-methyltransferase: Bind_2011.
(6) 2-Polyprenyl-6-methoxyphenol => 2-Methoxy-6-all-trans-polyprenyl-1,4-benzoquinol. 2-Polyprenyl-6-methoxyphenol + Oxygen <=> 2-Methoxy-6-all-trans-polyprenyl-1,4-benzoquinol + H2O (R12658, EC 1.14.13.-). Catalysed by 2-octaprenyl-6-methoxyphenol hydroxylase: Bind_1405.
(7) 2-Methoxy-6-all-trans-polyprenyl-1,4-benzoquinol => 5-Methoxy-2-methyl-3-(all-trans-polyprenyl)benzene-1,4-diol. S-Adenosyl-L-methionine + 2-Methoxy-6-all-trans-polyprenyl-1,4-benzoquinol <=> S-Adenosyl-L-homocysteine + 5-Methoxy-2-methyl-3-(all-trans-polyprenyl)benzene-1,4-diol (R09737, EC 2.1.1.201). Catalysed by demethylmenaquinone methyltransferase / 2-methoxy-6-polyprenyl-1,4-benzoquinol methylase: Bind_2907.
(8) 5-Methoxy-2-methyl-3-(all-trans-polyprenyl)benzene-1,4-diol => 3-Demethylubiquinol. Reaction R12067. No gene is listed for this step.
(9) 3-Demethylubiquinol => Ubiquinol. S-Adenosyl-L-methionine + 3-Demethylubiquinol <=> S-Adenosyl-L-homocysteine + Ubiquinol (R12657, EC 2.1.1.64). Catalysed by 2-polyprenyl-6-hydroxyphenyl methylase / 3-demethylubiquinone-9 3-methyltransferase: Bind_2011.

Reaction sequence 19 (genes listed for only part of it)
(1) D-Erythrose 4-phosphate <=> 4-Phospho-D-erythronate. Reaction R01825. No gene is listed for this step.
(2) 4-Phospho-D-erythronate <=> 2-Oxo-3-hydroxy-4-phosphobutanoate. Reaction R04210. No gene is listed for this step.
(3) 2-Oxo-3-hydroxy-4-phosphobutanoate <=> O-Phospho-4-hydroxy-L-threonine. O-Phospho-4-hydroxy-L-threonine + 2-Oxoglutarate <=> 2-Oxo-3-hydroxy-4-phosphobutanoate + L-Glutamate (R05085, EC 2.6.1.52). Catalysed by phosphoserine aminotransferase: Bind_1270.
(4) O-Phospho-4-hydroxy-L-threonine => 2-Amino-3-oxo-4-phosphonooxybutyrate. O-Phospho-4-hydroxy-L-threonine + NAD+ <=> 2-Amino-3-oxo-4-phosphonooxybutyrate + NADH + H+ (R05681, EC 1.1.1.262). Catalysed by 4-hydroxythreonine-4-phosphate dehydrogenase: Bind_3318.
(5) 2-Amino-3-oxo-4-phosphonooxybutyrate => 3-Amino-2-oxopropyl phosphate. 2-Amino-3-oxo-4-phosphonooxybutyrate <=> 3-Amino-2-oxopropyl phosphate + CO2 (R07406, EC 1.1.1.262). Catalysed by 4-hydroxythreonine-4-phosphate dehydrogenase: Bind_3318.
(6) 3-Amino-2-oxopropyl phosphate => Pyridoxine phosphate. 3-Amino-2-oxopropyl phosphate + 1-Deoxy-D-xylulose 5-phosphate <=> Pyridoxine phosphate + Orthophosphate + 2 H2O (R05838, EC 2.6.99.2). Catalysed by pyridoxine 5-phosphate synthase: Bind_2444.
(7) Pyridoxine phosphate => Pyridoxal phosphate. Pyridoxine phosphate + Oxygen <=> Hydrogen peroxide + Pyridoxal phosphate (R00278, EC 1.4.3.5). Catalysed by pyridoxamine 5'-phosphate oxidase: Bind_1108.

Reaction sequence 20 (genes listed for only part of it)
(1) L-Valine <=> 3-Methyl-2-oxobutanoic acid. L-Valine + 2-Oxoglutarate <=> 3-Methyl-2-oxobutanoic acid + L-Glutamate (R01214, EC 2.6.1.42). Catalysed by branched-chain amino acid aminotransferase: Bind_3545.
(2) 3-Methyl-2-oxobutanoic acid => 2-Dehydropantoate. 5,10-Methylenetetrahydrofolate + 3-Methyl-2-oxobutanoic acid + H2O <=> Tetrahydrofolate + 2-Dehydropantoate (R01226, EC 2.1.2.11). Catalysed by 3-methyl-2-oxobutanoate hydroxymethyltransferase: Bind_3297.
(3) 2-Dehydropantoate => (R)-Pantoate. Reaction R02472. No gene is listed for this step.
(4) New starting compound: L-Aspartate => beta-Alanine. L-Aspartate <=> beta-Alanine + CO2 (R00489, EC 4.1.1.11). Catalysed by aspartate 1-decarboxylase: Bind_0514.
(5) (R)-Pantoate + beta-Alanine => Pantothenate. ATP + (R)-Pantoate + beta-Alanine <=> AMP + Diphosphate + Pantothenate (R02473, EC 6.3.2.1). Catalysed by pantoate--beta-alanine ligase: Bind_1321.

Further reactions
- Demethylmenaquinol => Menaquinol. Demethylmenaquinol + S-Adenosyl-L-methionine <=> Menaquinol + S-Adenosyl-L-homocysteine (R09736, EC 2.1.1.163). Catalysed by demethylmenaquinone methyltransferase / 2-methoxy-6-polyprenyl-1,4-benzoquinol methylase: Bind_2907.
- Coproporphyrin III => Fe-coproporphyrin III. Fe-coproporphyrin III + 2 H+ <=> Coproporphyrin III + Fe2+ (R11329, EC 4.99.1.9). Catalysed by protoporphyrin/coproporphyrin ferrochelatase: Bind_3476.
- Glycine => 5-Aminolevulinate. Succinyl-CoA + Glycine <=> 5-Aminolevulinate + CoA + CO2 (R00830, EC 2.3.1.37). Catalysed by 5-aminolevulinate synthase: Bind_3210.
- Sirohydrochlorin => Siroheme. Siroheme + 2 H+ <=> Fe2+ + Sirohydrochlorin (R02864, EC 4.99.1.4). Catalysed by uroporphyrin-III C-methyltransferase / precorrin-2 dehydrogenase / sirohydrochlorin ferrochelatase: Bind_0267.
- 6-(Hydroxymethyl)-7,8-dihydropterin => Dihydropteroate. 6-(Hydroxymethyl)-7,8-dihydropterin + 4-Aminobenzoate <=> Dihydropteroate + H2O (R03066, EC 2.5.1.15). Catalysed by dihydropteroate synthase: Bind_0147.
- 6-Hydroxymethyl-7,8-dihydropterin diphosphate => Dihydropteroate. 6-Hydroxymethyl-7,8-dihydropterin diphosphate + 4-Aminobenzoate <=> Diphosphate + Dihydropteroate (R03067, EC 2.5.1.15). Catalysed by dihydropteroate synthase: Bind_0147.
- Dihydropteroate => Dihydrofolate. ATP + Dihydropteroate + L-Glutamate <=> ADP + Orthophosphate + Dihydrofolate (R02237, EC 6.3.2.12, 6.3.2.17). Catalysed by dihydrofolate synthase / folylpolyglutamate synthase: Bind_1986.
- Dihydrofolate <=> Tetrahydrofolate. Tetrahydrofolate + NAD+ <=> Dihydrofolate + NADH + H+ (R00936, EC 1.5.1.3). Catalysed by dihydrofolate reductase: Bind_1729.
- Dihydrofolate <=> Tetrahydrofolate. Tetrahydrofolate + NADP+ <=> Dihydrofolate + NADPH + H+ (R00939, EC 1.5.1.3). Catalysed by dihydrofolate reductase: Bind_1729.
- D-Glucose 1-phosphate => UDP-glucose. UTP + D-Glucose 1-phosphate <=> Diphosphate + UDP-glucose (R00289, EC 2.7.7.9). Catalysed by UTP--glucose-1-phosphate uridylyltransferase: Bind_0435.
- UDP-glucose => UDP-glucuronate. UDP-glucose + H2O + 2 NAD+ <=> UDP-glucuronate + 2 NADH + 2 H+ (R00286, EC 1.1.1.22). Catalysed by UDPglucose 6-dehydrogenase: Bind_0795, Bind_2639.
- L-Gulonate => L-Gulono-1,4-lactone. L-Gulono-1,4-lactone + H2O <=> L-Gulonate (R02933, EC 3.1.1.17). Catalysed by gluconolactonase: Bind_3069.
- 3-Aminopropanal => beta-Alanine. 3-Aminopropanal + NAD+ + H2O <=> beta-Alanine + NADH + H+ (R00904, EC 1.2.1.3). Catalysed by aldehyde dehydrogenase (NAD+): Bind_0041.
- 8-Amino-7-(carboxyamino)nonanoate => Dethiobiotin. 8-Amino-7-(carboxyamino)nonanoate + ATP <=> Dethiobiotin + ADP + Orthophosphate (R12934, EC 6.3.3.3). Catalysed by dethiobiotin synthetase: Bind_0813.
- 7,8-Dihydroneopterin 3'-triphosphate => 7,8-Dihydroneopterin. 7,8-Dihydroneopterin 3'-triphosphate + 3 H2O <=> 7,8-Dihydroneopterin + 3 Orthophosphate (R04620, EC 3.1.3.1). Catalysed by alkaline phosphatase D: putative alkaline phosphatase (PhoD) (Bind_1503).
- Chorismate => 4-Amino-4-deoxychorismate. Chorismate + L-Glutamine <=> 4-Amino-4-deoxychorismate + L-Glutamate (R01716, EC 2.6.1.85). Catalysed by para-aminobenzoate synthetase component II: Bind_1138; para-aminobenzoate synthetase component I: Bind_1137.
- Phylloquinone => Phylloquinol. Phylloquinone + NADH + H+ <=> Phylloquinol + NAD+ (R03816, EC 1.6.5.2). Catalysed by NAD(P)H dehydrogenase (quinone): Bind_1407; NAD(P)H dehydrogenase (quinone): Bind_0768, Bind_1932; NAD(P)H dehydrogenase (quinone): Bind_1893.
- Heme => Heme O. Heme + H2O + trans,trans-Farnesyl diphosphate <=> Heme O + Diphosphate (R07411, EC 2.5.1.141). Catalysed by heme o synthase: Bind_0728.
- Heme O => Heme A. Heme O + H2O + 2 Acceptor <=> Heme A + 2 Reduced acceptor (R07412, EC 1.17.99.9). Catalysed by heme a synthase: Bind_0808.
- GTP => 7,8-Dihydroneopterin 3'-triphosphate. GTP + H2O <=> 7,8-Dihydroneopterin 3'-triphosphate + Formate (R00424, EC 3.5.4.16). Catalysed by GTP cyclohydrolase IA: Bind_1576.
- 7,8-Dihydroneopterin 3'-triphosphate => 6-Pyruvoyltetrahydropterin. 7,8-Dihydroneopterin 3'-triphosphate <=> 6-Pyruvoyltetrahydropterin + Triphosphate (R04286, EC 4.2.3.12). Catalysed by 6-pyruvoyltetrahydropterin/6-carboxytetrahydropterin synthase: Bind_2178.
- 4-Methyl-5-(2-phosphooxyethyl)thiazole + 4-Amino-5-hydroxymethyl-2-methylpyrimidine diphosphate => Thiamin monophosphate. 4-Amino-5-hydroxymethyl-2-methylpyrimidine diphosphate + 4-Methyl-5-(2-phosphooxyethyl)thiazole <=> Diphosphate + Thiamin monophosphate (R03223, EC 2.5.1.3). Catalysed by thiamine-phosphate pyrophosphorylase: Bind_2163, Bind_3522.
- Menaquinone => Menaquinol. Menaquinone + H+ + NADH <=> Menaquinol + NAD+ (R02964, EC 1.6.5.2). Catalysed by NAD(P)H dehydrogenase (quinone): Bind_1407; NAD(P)H dehydrogenase (quinone): Bind_0768, Bind_1932; NAD(P)H dehydrogenase (quinone): Bind_1893.
- NAD+ => NADP+. ATP + NAD+ <=> ADP + NADP+ (R00104, EC 2.7.1.23). Catalysed by NAD+ kinase: Bind_0863.
- 6-Hydroxymethyl-7,8-dihydropterin diphosphate => N-[(7,8-Dihydropterin-6-yl)methyl]-4-(beta-D-ribofuranosyl)aniline 5'-phosphate. 6-Hydroxymethyl-7,8-dihydropterin diphosphate + 4-(beta-D-Ribofuranosyl)aniline 5'-phosphate <=> N-[(7,8-Dihydropterin-6-yl)methyl]-4-(beta-D-ribofuranosyl)aniline 5'-phosphate + Diphosphate (R10339, EC 2.5.1.105). Catalysed by 7,8-dihydropterin-6-yl-methyl-4-(beta-D-ribofuranosyl)aminobenzene 5'-phosphate synthase: Bind_0186.
- Dihydrofolate <=> Folate. Dihydrofolate + NAD+ <=> Folate + NADH + H+ (R02235, EC 1.5.1.3). Catalysed by dihydrofolate reductase: Bind_1729.
- Folate => Tetrahydrofolate. Tetrahydrofolate + 2 NAD+ <=> Folate + 2 NADH + 2 H+ (R00937, EC 1.5.1.3). Catalysed by dihydrofolate reductase: Bind_1729.
- Tetrahydrofolate <=> THF-L-glutamate. ATP + Tetrahydrofolate + L-Glutamate <=> ADP + Orthophosphate + THF-L-glutamate (R00942, EC 6.3.2.17). Catalysed by dihydrofolate synthase / folylpolyglutamate synthase: Bind_1986.
- Folate => Tetrahydrofolate. Tetrahydrofolate + 2 NADP+ <=> Folate + 2 NADPH + 2 H+ (R00940, EC 1.5.1.3). Catalysed by dihydrofolate reductase: Bind_1729.
- Dihydrofolate <=> Folate. Dihydrofolate + NADP+ <=> Folate + NADPH + H+ (R02236, EC 1.5.1.3). Catalysed by dihydrofolate reductase: Bind_1729.
- UDP-glucuronate <=> UDP-D-galacturonate (R01385, EC 5.1.3.6). Catalysed by UDP-glucuronate 4-epimerase: Bind_0796, Bind_2656.
- Thiamine => 5-(2-Hydroxyethyl)-4-methylthiazole + 4-Amino-5-hydroxymethyl-2-methylpyrimidine. Thiamine + H2O <=> 4-Amino-5-hydroxymethyl-2-methylpyrimidine + 5-(2-Hydroxyethyl)-4-methylthiazole + H+ (R02133, EC 3.5.99.2). Catalysed by thiaminase (transcriptional activator TenA): Bind_1209.
- 4-Amino-5-hydroxymethyl-2-methylpyrimidine => 4-Amino-2-methyl-5-(phosphooxymethyl)pyrimidine. ATP + 4-Amino-5-hydroxymethyl-2-methylpyrimidine <=> ADP + 4-Amino-2-methyl-5-(phosphooxymethyl)pyrimidine (R03471, EC 2.7.1.49). Catalysed by hydroxymethylpyrimidine/phosphomethylpyrimidine kinase: Bind_0125.
- Enzyme N6-(dihydrolipoyl)lysine <=> Enzyme N6-(lipoyl)lysine. Enzyme N6-(dihydrolipoyl)lysine + NAD+ <=> Enzyme N6-(lipoyl)lysine + NADH + H+ (R07618, EC 1.8.1.4). Catalysed by dihydrolipoyl dehydrogenase: Bind_1508, Bind_3609.
- L-Methionine => S-Adenosyl-L-methionine. Orthophosphate + Diphosphate + S-Adenosyl-L-methionine <=> ATP + L-Methionine + H2O (R00177, EC 2.5.1.6). Catalysed by S-adenosylmethionine synthetase: Bind_1062.
- Nicotinamide => Nicotinate. Nicotinamide + H2O <=> Nicotinate + Ammonia (R01268, EC 3.5.1.19). Catalysed by nicotinamidase/pyrazinamidase: Bind_1593.
- Cob(I)alamin => Cobamide coenzyme. ATP + Cob(I)alamin <=> Triphosphate + Cobamide coenzyme (R01492, EC 2.5.1.17). Catalysed by cob(I)alamin adenosyltransferase: Bind_0149; cob(I)alamin adenosyltransferase: Bind_0386.
- L-Cysteine => [Enzyme]-S-sulfanylcysteine. [Enzyme]-cysteine + L-Cysteine <=> [Enzyme]-S-sulfanylcysteine + L-Alanine (R07460, EC 2.8.1.7). Catalysed by cysteine desulfurase: Bind_0097, Bind_0403.
- Reduced FMN => Dimethylbenzimidazole. Reduced FMN + Oxygen <=> Dimethylbenzimidazole + D-Erythrose 4-phosphate + H2O (R09083, EC 1.13.11.79). Catalysed by 5,6-dimethylbenzimidazole synthase: Bind_0168.
- 7,8-Dihydrobiopterin => Tetrahydrobiopterin. Tetrahydrobiopterin + NADP+ <=> 7,8-Dihydrobiopterin + NADPH + H+ (R11765, EC 1.5.1.3). Catalysed by dihydrofolate reductase: Bind_1729.
- THF-polyglutamate <=> THF-polyglutamate. ATP + THF-polyglutamate(n) + L-Glutamate <=> ADP + Orthophosphate + THF-polyglutamate(n+1) (R04241, EC 6.3.2.17). Catalysed by dihydrofolate synthase / folylpolyglutamate synthase: Bind_1986.

Other genes on the map
- Bind_0146: 2-amino-4-hydroxy-6-hydroxymethyldihydropteridine pyrophosphokinase [K00950; EC 2.7.6.3]

This pathway is Biosynthesis of cofactors - Beijerinckia indica.
KEGG pathway bid01240

Modules complete in this genome
- Adenine ribonucleotide biosynthesis, IMP => ADP,ATP (M00049)
- Pyrimidine ribonucleotide biosynthesis, UMP => UDP/UTP,CDP/CTP (M00052)
- C1-unit interconversion, prokaryotes (M00140)
- NAD biosynthesis, aspartate => quinolinate => NAD (M00115)
- Glutathione biosynthesis, glutamate => glutathione (M00118)
- Coenzyme A biosynthesis, pantothenate => CoA (M00120)
- Biotin biosynthesis, pimeloyl-ACP/CoA => biotin (M00123)
- Lipoic acid biosynthesis, plants and bacteria, octanoyl-ACP => dihydrolipoyl-E2/H (M00881)
- Molybdenum cofactor biosynthesis, GTP => molybdenum cofactor (M00880)
